BiGGr 562_28394: Nucleotide Salvage Pathway
Organism: Escherichia coli (genome 562.28394)
128 reactions and 84 genes.
The model file names no subsystems; reactions are grouped by the subsystem or pathway that their identifiers have in BiGG, VMH, KEGG or MetaCyc, so a group may be only a fragment of its pathway.

1. Ap5A hydrolase, EC 3.6.1.61
   P(1),P(5)-bis(5'-adenosyl) pentaphosphate(5-) + H2O -> ADP(3-) + ATP(4-) + 2 hydron  (cytosol)
   Genes: IHKEDPDF_00046

2. nucleoside-diphosphate kinase (ATP:dGDP), EC 2.7.4.6
   ATP(4-) + dGDP(3-) <-> ADP(3-) + dGTP(4-)  (cytosol)
   Genes: IHKEDPDF_00472 or IHKEDPDF_02528

3. nucleoside-diphosphate kinase (ATP:dUDP), EC 2.7.4.6
   ATP(4-) + dUDP(3-) <-> ADP(3-) + dUTP(4-)  (cytosol)
   Genes: IHKEDPDF_00472 or IHKEDPDF_02528

4. nucleoside-diphosphate kinase (ATP:dADP), EC 2.7.4.6
   ATP(4-) + dADP(3-) <-> ADP(3-) + dATP(4-)  (cytosol)
   Genes: IHKEDPDF_00472 or IHKEDPDF_02528

5. adentylate kinase (ITP)
   adenosine 5'-monophosphate(2-) + ITP(4-) <-> ADP(3-) + IDP(3-)  (cytosol)
   Genes: IHKEDPDF_00472

6. UMP kinase, EC 2.7.4.14, 2.7.4.22, 2.7.4.4
   ATP(4-) + uridine 5'-monophosphate(2-) <-> ADP(3-) + UDP(3-)  (cytosol)
   Genes: IHKEDPDF_00909 or IHKEDPDF_00164

7. nucleoside-diphosphate kinase (ATP:dCDP), EC 2.7.4.6
   ATP(4-) + dCDP(3-) <-> ADP(3-) + dCTP(4-)  (cytosol)
   Genes: IHKEDPDF_00472 or IHKEDPDF_02528

8. adenylate kinase, EC 2.7.4.3
   adenosine 5'-monophosphate(2-) + ATP(4-) <-> 2 ADP(3-)  (cytosol)
   Genes: IHKEDPDF_00472

9. nucleoside-diphosphate kinase (ATP:UDP), EC 2.7.4.6
   ATP(4-) + UDP(3-) <-> ADP(3-) + UTP(4-)  (cytosol)
   Genes: IHKEDPDF_00472 or IHKEDPDF_02528

10. nucleoside-diphosphate kinase (ATP:CDP), EC 2.7.4.6
   ATP(4-) + CDP(3-) <-> ADP(3-) + CTP(4-)  (cytosol)
   Genes: IHKEDPDF_02528 or IHKEDPDF_00472

11. nucleoside-diphosphate kinase (ATP:dTDP), EC 2.7.4.6
   ATP(4-) + dTDP(3-) <-> ADP(3-) + dTTP(4-)  (cytosol)
   Genes: IHKEDPDF_00472 or IHKEDPDF_02528

12. deoxyguanylate kinase (dGMP:ATP), EC 2.7.4.12, 2.7.4.13, 2.7.4.8
   ATP(4-) + 2'-deoxyguanosine 5'-monophosphate(2-) <-> ADP(3-) + dGDP(3-)  (cytosol)
   Genes: IHKEDPDF_03649

13. dTMP kinase, EC 2.7.4.12, 2.7.4.13, 2.7.4.9
   ATP(4-) + dTMP(2-) <-> ADP(3-) + dTDP(3-)  (cytosol)
   Genes: IHKEDPDF_01094

14. nucleoside-diphosphate kinase (ATP:GDP), EC 2.7.4.6
   ATP(4-) + GDP(3-) <-> ADP(3-) + GTP(4-)  (cytosol)
   Genes: IHKEDPDF_00472 or IHKEDPDF_02528

15. adentylate kinase (GTP), EC 2.7.4.10, 2.7.4.4
   adenosine 5'-monophosphate(2-) + GTP(4-) <-> ADP(3-) + GDP(3-)  (cytosol)
   Genes: IHKEDPDF_00472

16. cytidylate kinase (CMP), EC 2.7.4.14, 2.7.4.25
   ATP(4-) + cytidine 5'-monophosphate(2-) <-> ADP(3-) + CDP(3-)  (cytosol)
   Genes: IHKEDPDF_00909

17. cytidylate kinase (dCMP), EC 2.7.4.13, 2.7.4.14, 2.7.4.25
   ATP(4-) + 2'-deoxycytosine 5'-monophosphate(2-) <-> ADP(3-) + dCDP(3-)  (cytosol)
   Genes: IHKEDPDF_00909

18. guanylate kinase (GMP:ATP), EC 2.7.4.8
   ATP(4-) + guanosine 5'-monophosphate(2-) <-> ADP(3-) + GDP(3-)  (cytosol)
   Genes: IHKEDPDF_03649

19. deoxyadenylate kinase, EC 2.7.4.11, 2.7.4.13, 2.7.4.3
   ATP(4-) + 2'-deoxyadenosine 5'-monophosphate(2-) <-> ADP(3-) + dADP(3-)  (cytosol)
   Genes: IHKEDPDF_00472

20. nucleoside-diphosphatase (GDP), EC 3.6.1.42, 3.6.1.5, 3.6.1.6
   GDP(3-) + H2O -> guanosine 5'-monophosphate(2-) + hydron + phosphate  (cytosol)
   Genes: IHKEDPDF_01130 or IHKEDPDF_03615

21. 5'-nucleotidase (GMP), EC 3.1.3.5
   guanosine 5'-monophosphate(2-) + H2O -> guanosine + phosphate  (cytosol)
   Genes: IHKEDPDF_02748 or IHKEDPDF_03393 or IHKEDPDF_02366 or IHKEDPDF_00672

22. purine-nucleoside phosphorylase (Guanosine), EC 2.4.2.1, 2.4.2.15
   guanosine + phosphate <-> guanine + alpha-D-ribose 1-phosphate(2-)  (cytosol)
   Genes: IHKEDPDF_02413 or IHKEDPDF_04396

23. guanine phosphoribosyltransferase, EC 2.4.2.22, 2.4.2.7, 2.4.2.8
   guanine + 5-O-phosphonato-alpha-D-ribofuranosyl diphosphate(5-) -> guanosine 5'-monophosphate(2-) + diphosphate(3-)  (cytosol)
   Genes: IHKEDPDF_00119 or IHKEDPDF_00234

24. nicotinate-nucleotide adenylyltransferase, EC 2.7.7.1, 2.7.7.18
   ATP(4-) + hydron + nicotinate D-ribonucleotide(2-) <-> deamido-NAD(2-) + diphosphate(3-)  (cytosol)
   Genes: IHKEDPDF_00640

25. purine-nucleoside phosphorylase (Deoxyguanosine), EC 2.4.2.1, 2.4.2.4
   2'-deoxyguanosine + phosphate <-> 2-deoxy-alpha-D-ribose 1-phosphate(2-) + guanine  (cytosol)
   Genes: IHKEDPDF_02413 or IHKEDPDF_04396

26. thymidine phosphorylase, EC 2.4.2.2, 2.4.2.4
   phosphate + thymidine <-> 2-deoxy-alpha-D-ribose 1-phosphate(2-) + thymine  (cytosol)
   Genes: IHKEDPDF_04394

27. purine-nucleoside phosphorylase (Deoxyinosine), EC 2.4.2.1, 2.4.2.4
   2'-deoxyinosine + phosphate <-> 2-deoxy-alpha-D-ribose 1-phosphate(2-) + hypoxanthine  (cytosol)
   Genes: IHKEDPDF_04396 or IHKEDPDF_02413

28. hypoxanthine phosphoribosyltransferase (Hypoxanthine), EC 2.4.2.8
   hypoxanthine + 5-O-phosphonato-alpha-D-ribofuranosyl diphosphate(5-) -> IMP(2-) + diphosphate(3-)  (cytosol)
   Genes: IHKEDPDF_00234 or IHKEDPDF_00119

29. 5'-nucleotidase (IMP), EC 3.1.3.5, 3.1.3.99
   H2O + IMP(2-) -> inosine + phosphate  (cytosol)
   Genes: IHKEDPDF_02748 or IHKEDPDF_03393

30. purine-nucleoside phosphorylase (Inosine), EC 2.4.2.1, 2.4.2.15
   inosine + phosphate <-> hypoxanthine + alpha-D-ribose 1-phosphate(2-)  (cytosol)
   Genes: IHKEDPDF_02413 or IHKEDPDF_04396

31. hypoxanthine dehydrogenase, EC 1.17.1.4
   H2O + hypoxanthine + NAD(1-) -> hydron + NADH(2-) + 7H-xanthine  (cytosol)
   Genes: IHKEDPDF_02871 and IHKEDPDF_02872 and IHKEDPDF_02873

32. Adenosine deaminase, EC 3.5.4.4
   adenosine + H2O + hydron -> inosine + ammonium  (cytosol)
   Genes: IHKEDPDF_01625

33. insosine kinase, EC 2.7.1.73
   ATP(4-) + inosine -> ADP(3-) + hydron + IMP(2-)  (cytosol)
   Genes: IHKEDPDF_00475

34. Deoxyadenosine deaminase, EC 3.5.4.4
   2'-deoxyadenosine + H2O + hydron -> 2'-deoxyinosine + ammonium  (cytosol)
   Genes: IHKEDPDF_01625

35. adenine deaminase, EC 3.5.4.2
   adenine + H2O + hydron -> hypoxanthine + ammonium  (cytosol)
   Genes: IHKEDPDF_03667

36. cytidine deaminase, EC 3.5.4.5
   cytidine + H2O + hydron -> ammonium + uridine  (cytosol)
   Genes: IHKEDPDF_02145

37. pyrimidine-nucleoside phosphorylase (uracil), EC 2.4.2.2, 2.4.2.3
   phosphate + uridine <-> alpha-D-ribose 1-phosphate(2-) + uracil  (cytosol)
   Genes: IHKEDPDF_03830

38. purine-nucleoside phosphorylase (Adenosine), EC 2.4.2.1
   adenosine + phosphate <-> adenine + alpha-D-ribose 1-phosphate(2-)  (cytosol)
   Genes: IHKEDPDF_04396

39. adenine phosphoribosyltransferase, EC 2.4.2.7, 2.4.2.8
   adenine + 5-O-phosphonato-alpha-D-ribofuranosyl diphosphate(5-) -> adenosine 5'-monophosphate(2-) + diphosphate(3-)  (cytosol)
   Genes: IHKEDPDF_00467

40. 5'-nucleotidase (AMP), EC 3.1.3.5
   adenosine 5'-monophosphate(2-) + H2O -> adenosine + phosphate  (cytosol)
   Genes: IHKEDPDF_02748 or IHKEDPDF_02366 or IHKEDPDF_03393 or IHKEDPDF_00672

41. adenosine kinase, EC 2.7.1.20, 2.7.1.74
   adenosine + ATP(4-) -> ADP(3-) + adenosine 5'-monophosphate(2-) + hydron  (cytosol)
   Genes: IHKEDPDF_00472

42. AMP nucleosidase, EC 3.2.2.4
   adenosine 5'-monophosphate(2-) + H2O -> adenine + D-ribofuranose 5-phosphate(2-)  (cytosol)
   Genes: IHKEDPDF_01983

43. deoxycytidine deaminase, EC 3.5.4.5
   2'-deoxycytidine + H2O + hydron -> 2'-deoxyuridine + ammonium  (cytosol)
   Genes: IHKEDPDF_02145

44. deoxyuridine kinase (ATP:Deoxyuridine), EC 2.7.1.145, 2.7.1.21
   ATP(4-) + 2'-deoxyuridine -> ADP(3-) + dUMP(2-) + hydron  (cytosol)
   Genes: IHKEDPDF_01235

45. thymidylate synthase, EC 2.1.1.45
   dUMP(2-) + (6R)-5,10-methylenetetrahydrofolate(2-) -> dihydrofolate(2-) + dTMP(2-)  (cytosol)
   Genes: IHKEDPDF_02831

46. 5'-nucleotidase (dTMP), EC 3.1.3.35, 3.1.3.5, 3.1.3.89
   dTMP(2-) + H2O -> phosphate + thymidine  (cytosol)
   Genes: IHKEDPDF_02748 or IHKEDPDF_04385 or IHKEDPDF_02297 or IHKEDPDF_02366

47. thymidine kinase (ATP:thymidine), EC 2.7.1.145, 2.7.1.21
   ATP(4-) + thymidine -> ADP(3-) + dTMP(2-) + hydron  (cytosol)
   Genes: IHKEDPDF_01235

48. dCTP deaminase, EC 3.5.4.13
   dCTP(4-) + H2O + hydron -> dUTP(4-) + ammonium  (cytosol)
   Genes: IHKEDPDF_02066

49. dUTP diphosphatase, EC 3.6.1.-, 3.6.1.23, 3.6.1.9
   dUTP(4-) + H2O -> dUMP(2-) + hydron + diphosphate(3-)  (cytosol)
   Genes: IHKEDPDF_03641 or IHKEDPDF_02255

50. 5'-nucleotidase (dUMP), EC 3.1.3.5, 3.1.3.89
   dUMP(2-) + H2O -> 2'-deoxyuridine + phosphate  (cytosol)
   Genes: IHKEDPDF_02748 or IHKEDPDF_04385 or IHKEDPDF_02297 or IHKEDPDF_02366

51. Cytosine deaminase, EC 3.5.4.1
   cytosine + H2O + hydron -> ammonium + uracil  (cytosol)
   Genes: IHKEDPDF_00337

52. uracil phosphoribosyltransferase, EC 2.4.2.9
   5-O-phosphonato-alpha-D-ribofuranosyl diphosphate(5-) + uracil -> diphosphate(3-) + uridine 5'-monophosphate(2-)  (cytosol)
   Genes: IHKEDPDF_02507

53. 5'-nucleotidase (UMP), EC 3.1.3.5
   H2O + uridine 5'-monophosphate(2-) -> phosphate + uridine  (cytosol)
   Genes: IHKEDPDF_02748 or IHKEDPDF_04385 or IHKEDPDF_00672

54. uridine kinase (GTP:Uridine), EC 2.7.1.48
   GTP(4-) + uridine -> GDP(3-) + hydron + uridine 5'-monophosphate(2-)  (cytosol)
   Genes: IHKEDPDF_02067

55. Pyruvate Kinase (Anaerobic, GTP forming), EC 2.7.1.40
   GDP(3-) + hydron + phosphonatoenolpyruvate -> GTP(4-) + pyruvate  (cytosol)
   Genes: IHKEDPDF_01859

56. Nucleoside triphosphate tripolyhydrolase
   GTP(4-) + H2O -> guanosine + triphosphate(4-)  (cytosol)
   Genes: IHKEDPDF_00154

57. guanosine kinase, EC 2.7.1.73
   ATP(4-) + guanosine -> ADP(3-) + guanosine 5'-monophosphate(2-) + hydron  (cytosol)
   Genes: IHKEDPDF_00475

58. dihydrouracil dehydrogenase (NAD), EC 1.3.1.1
   5,6-dihydrouracil + NAD(1-) <-> hydron + NADH(2-) + uracil  (cytosol)
   Genes: IHKEDPDF_02149 and IHKEDPDF_02148

59. 3-aminoacrylate hydrolase, EC 3.5.1.-
   (Z)-3-aminoacrylate + H2O + hydron -> 3-oxopropanoate + ammonium  (cytosol)
   Genes: IHKEDPDF_01009

60. malonic semialdehyde reductase, EC 1.1.1.-, 1.1.1.298
   hydron + 3-oxopropanoate + NADPH(4-) -> 3-hydroxypropionate + NADP(3-)  (cytosol)
   Genes: IHKEDPDF_01008 or IHKEDPDF_01541

61. Pyruvate Kinase (Anaerobic, CTP forming), EC 2.7.1.40
   CDP(3-) + hydron + phosphonatoenolpyruvate -> CTP(4-) + pyruvate  (cytosol)
   Genes: IHKEDPDF_01859

62. Nucleoside triphosphate pyrophosphorylase (ctp), EC 3.6.1.65, 3.6.1.8, 3.6.1.9
   CTP(4-) + H2O -> cytidine 5'-monophosphate(2-) + hydron + diphosphate(3-)  (cytosol)
   Genes: IHKEDPDF_01764 or IHKEDPDF_02785

63. 5'-nucleotidase (CMP), EC 3.1.3.5, 3.1.3.91
   cytidine 5'-monophosphate(2-) + H2O -> cytidine + phosphate  (cytosol)
   Genes: IHKEDPDF_02748 or IHKEDPDF_00672

64. cytidine kinase (ATP), EC 2.7.1.213, 2.7.1.48
   ATP(4-) + cytidine -> ADP(3-) + cytidine 5'-monophosphate(2-) + hydron  (cytosol)
   Genes: IHKEDPDF_02067

65. CMP nucleosidase, EC 3.2.2.10
   cytidine 5'-monophosphate(2-) + H2O -> cytosine + D-ribofuranose 5-phosphate(2-)  (cytosol)

66. Ap4A synthetase, EC 2.7.7
   2 ATP(4-) + hydron -> P(1),P(4)-bis(5'-adenosyl) tetraphosphate(4-) + diphosphate(3-)  (cytosol)
   Genes: IHKEDPDF_04136

67. Ap4A hydrolase, EC 3.6.1.41
   P(1),P(4)-bis(5'-adenosyl) tetraphosphate(4-) + H2O -> 2 ADP(3-) + 2 hydron  (cytosol)
   Genes: IHKEDPDF_00046

68. Pyruvate Kinase (Anaerobic, UTP forming), EC 2.7.1.40
   hydron + phosphonatoenolpyruvate + UDP(3-) -> pyruvate + UTP(4-)  (cytosol)
   Genes: IHKEDPDF_01859

69. Nucleoside triphosphate pyrophosphorylase (utp), EC 3.6.1.8, 3.6.1.9
   H2O + UTP(4-) -> hydron + diphosphate(3-) + uridine 5'-monophosphate(2-)  (cytosol)
   Genes: IHKEDPDF_02785 or IHKEDPDF_03241

70. Pyruvate Kinase (Anaerobic, dTTP forming)
   dTDP(3-) + hydron + phosphonatoenolpyruvate -> dTTP(4-) + pyruvate  (cytosol)
   Genes: IHKEDPDF_01859

71. Nucleoside triphosphate pyrophosphorylase (dttp), EC 3.6.1.19, 3.6.1.9
   dTTP(4-) + H2O -> dTMP(2-) + hydron + diphosphate(3-)  (cytosol)
   Genes: IHKEDPDF_02785 or IHKEDPDF_02255 or IHKEDPDF_03241

72. pyrimidine oxygenase
   hydron + NADH(2-) + dioxygen + uracil -> NAD(1-) + ureidoperacrylic acid  (cytosol)
   Genes: IHKEDPDF_01007 and IHKEDPDF_01012

73. xanthine dehydrogenase, EC 1.17.1.4
   H2O + NAD(1-) + 7H-xanthine -> hydron + NADH(2-) + 7H-purine-2,6,8-triol  (cytosol)
   Genes: IHKEDPDF_02871 and IHKEDPDF_02872 and IHKEDPDF_02873

74. dATP amine hydrolysis (spontaneous)
   dATP(4-) + H2O + hydron -> dITP(4-) + ammonium  (cytosol)
   Genes: none (spontaneous)

75. Nucleoside triphosphate pyrophosphorylase (ditp), EC 3.6.1.-, 3.6.1.66
   dITP(4-) + H2O -> 2'-deoxyinosine 5'-phosphate(2-) + hydron + diphosphate(3-)  (cytosol)
   Genes: IHKEDPDF_02955

76. 5'-nucleotidase (dIMP)
   2'-deoxyinosine 5'-phosphate(2-) + H2O -> 2'-deoxyinosine + phosphate  (cytosol)
   Genes: IHKEDPDF_02748 or IHKEDPDF_02297 or IHKEDPDF_03393 or IHKEDPDF_02366

77. ATP amine hydrolysis (spontaneous), EC 3.5.4.17, 3.5.4.18
   ATP(4-) + H2O + hydron -> ITP(4-) + ammonium  (cytosol)
   Genes: none (spontaneous)

78. nucleoside-triphosphatase (ITP), EC 3.6.1, 3.6.1.5
   H2O + ITP(4-) -> hydron + IDP(3-) + phosphate  (cytosol)
   Genes: IHKEDPDF_04170 or IHKEDPDF_04407

79. GTP amine hydrolysis (spontaneous)
   GTP(4-) + H2O + hydron -> ammonium + XTP(4-)  (cytosol)
   Genes: none (spontaneous)

80. nucleoside-triphosphatase (XTP), EC 3.6.1
   H2O + XTP(4-) -> hydron + phosphate + XDP(3-)  (cytosol)
   Genes: IHKEDPDF_04407

81. carbamate deaminase, EC 3.5.1.110, 4.2.1.104
   carbamate + 2 hydron -> CO2 + ammonium  (cytosol)
   Genes: none (spontaneous)

82. nucleoside-triphosphatase (dITP)
   dITP(4-) + H2O -> 2'-deoxyinosine 5'-diphosphate(3-) + hydron + phosphate  (cytosol)
   Genes: IHKEDPDF_04407

83. peroxyaminoacrylate reductase
   NADH(2-) + (Z)-3-aminoperacrylic acid -> (Z)-3-aminoacrylate + H2O + NAD(1-)  (cytosol)
   Genes: IHKEDPDF_01010

84. peroxyureidoacrylate hydrolase, EC 3.5.1.110
   H2O + ureidoperacrylic acid -> carbamate + hydron + (Z)-3-aminoperacrylic acid  (cytosol)
   Genes: IHKEDPDF_01011

85. nucleoside-triphosphatase (CTP), EC 3.6.1.15, 3.6.1.5
   CTP(4-) + H2O -> CDP(3-) + hydron + phosphate  (cytosol)
   Genes: IHKEDPDF_04170

86. nucleoside-diphosphatase (CDP), EC 3.6.1.5, 3.6.1.6
   CDP(3-) + H2O -> cytidine 5'-monophosphate(2-) + hydron + phosphate  (cytosol)
   Genes: IHKEDPDF_03615

87. nucleoside-triphosphatase (GTP), EC 3.6.1.15, 3.6.1.5, 3.6.5.1
   GTP(4-) + H2O -> GDP(3-) + hydron + phosphate  (cytosol)
   Genes: IHKEDPDF_04170 or IHKEDPDF_04362 or IHKEDPDF_02730 or IHKEDPDF_02922 or IHKEDPDF_02176 or IHKEDPDF_03590 or IHKEDPDF_04182

88. diguanylate cyclase
   2 GTP(4-) -> c-di-GMP(2-) + 2 diphosphate(3-)  (cytosol)
   Genes: IHKEDPDF_01343 or IHKEDPDF_01798 or IHKEDPDF_01537 or IHKEDPDF_01025 or IHKEDPDF_01492 or (IHKEDPDF_02068 and IHKEDPDF_00385 and IHKEDPDF_01957)

89. purine-nucleoside phosphorylase (Xanthosine), EC 2.4.2.-, 2.4.2.1
   phosphate + xanthosine <-> alpha-D-ribose 1-phosphate(2-) + 7H-xanthine  (cytosol)
   Genes: IHKEDPDF_02413

90. xanthine phosphoribosyltransferase, EC 2.4.2.22, 2.4.2.8
   5-O-phosphonato-alpha-D-ribofuranosyl diphosphate(5-) + 7H-xanthine -> diphosphate(3-) + 5'-xanthylate(2-)  (cytosol)
   Genes: IHKEDPDF_00234

91. 5'-nucleotidase (XMP), EC 3.1.3.5
   H2O + 5'-xanthylate(2-) -> phosphate + xanthosine  (cytosol)
   Genes: IHKEDPDF_02748

92. Xanthosine hydrolase, EC 3.2.2.1
   H2O + xanthosine -> D-ribofuranose + 7H-xanthine  (cytosol)
   Genes: IHKEDPDF_00027

93. Inosine hydrolase, EC 3.2.2.1, 3.2.2.2, 3.2.2.8
   H2O + inosine -> hypoxanthine + D-ribofuranose  (cytosol)
   Genes: IHKEDPDF_00027

94. Nucleoside triphosphate pyrophosphorylase (dctp), EC 3.6.1.12, 3.6.1.65, 3.6.1.9
   dCTP(4-) + H2O -> 2'-deoxycytosine 5'-monophosphate(2-) + hydron + diphosphate(3-)  (cytosol)
   Genes: IHKEDPDF_02255 or IHKEDPDF_02785 or IHKEDPDF_01764

95. 5'-nucleotidase (dCMP), EC 3.1.3.5, 3.1.3.89
   2'-deoxycytosine 5'-monophosphate(2-) + H2O -> 2'-deoxycytidine + phosphate  (cytosol)
   Genes: IHKEDPDF_02748 or IHKEDPDF_02297 or IHKEDPDF_02366

96. nucleoside-diphosphatase (UDP), EC 3.1.3.2, 3.6.1.5, 3.6.1.6
   H2O + UDP(3-) -> hydron + phosphate + uridine 5'-monophosphate(2-)  (cytosol)
   Genes: IHKEDPDF_03615

97. Nucleoside triphosphate pyrophosphorylase (datp), EC 3.6.1.19, 3.6.1.9
   dATP(4-) + H2O -> 2'-deoxyadenosine 5'-monophosphate(2-) + hydron + diphosphate(3-)  (cytosol)
   Genes: IHKEDPDF_01870 or IHKEDPDF_02785

98. 5'-nucleotidase (dAMP), EC 3.1.3.5, 3.1.3.89
   2'-deoxyadenosine 5'-monophosphate(2-) + H2O -> 2'-deoxyadenosine + phosphate  (cytosol)
   Genes: IHKEDPDF_02748 or IHKEDPDF_02297 or IHKEDPDF_02366

99. Nucleoside triphosphate pyrophosphorylase (dgtp), EC 3.6.1.-, 3.6.1.19, 3.6.1.9
   dGTP(4-) + H2O -> 2'-deoxyguanosine 5'-monophosphate(2-) + hydron + diphosphate(3-)  (cytosol)
   Genes: IHKEDPDF_00095 or IHKEDPDF_02785

100. 5'-nucleotidase (dGMP), EC 3.1.3.5, 3.1.3.89
   2'-deoxyguanosine 5'-monophosphate(2-) + H2O -> 2'-deoxyguanosine + phosphate  (cytosol)
   Genes: IHKEDPDF_02748 or IHKEDPDF_02297 or IHKEDPDF_03393 or IHKEDPDF_02366

101. Nucleoside triphosphate tripolyhydrolase, EC 3.1.5.1
   dGTP(4-) + H2O -> 2'-deoxyguanosine + triphosphate(4-)  (cytosol)
   Genes: IHKEDPDF_00154

102. Nucleoside triphosphate pyrophosphorylase (atp), EC 3.6.1.8, 3.6.1.9
   ATP(4-) + H2O -> adenosine 5'-monophosphate(2-) + hydron + diphosphate(3-)  (cytosol)
   Genes: IHKEDPDF_02785 or IHKEDPDF_00904

103. adenylate cyclase, EC 4.6.1.1
   ATP(4-) -> 3',5'-cyclic AMP(1-) + diphosphate(3-)  (cytosol)
   Genes: IHKEDPDF_03806

104. 3',5'-cyclic-nucleotide phosphodiesterase, EC 3.1.4.17, 3.1.4.53
   3',5'-cyclic AMP(1-) + H2O -> adenosine 5'-monophosphate(2-) + hydron  (cytosol)
   Genes: IHKEDPDF_01491 or IHKEDPDF_03030

105. Gp4G hydrolase
   P(1),P(4)-bis(5'-guanosyl) tetraphosphate(4-) + H2O -> 2 GDP(3-) + 2 hydron  (cytosol)
   Genes: IHKEDPDF_00046

106. nucleoside-triphosphatase (GTP) (periplasm), EC 3.6.1.15, 3.6.1.5, 3.6.5.1
   GTP(4-) + H2O -> GDP(3-) + hydron + phosphate  (periplasm)
   Genes: IHKEDPDF_00980

107. 5'-nucleotidase (dGMP), EC 3.1.3.5, 3.1.3.89
   2'-deoxyguanosine 5'-monophosphate(2-) + H2O -> 2'-deoxyguanosine + phosphate  (periplasm)
   Genes: IHKEDPDF_04059 or IHKEDPDF_00478

108. 2',3'-cyclic-nucleotide phosphodiesterase (UMP) (periplasm), EC 3.1.4.16
   2',3'-cyclic UMP(1-) + H2O -> 3'-UMP(2-) + hydron  (periplasm)
   Genes: IHKEDPDF_04222

109. 3'-nucleotidase (UMP) (periplasm), EC 3.1.3.6
   3'-UMP(2-) + H2O -> phosphate + uridine  (periplasm)
   Genes: IHKEDPDF_04222 or IHKEDPDF_00383

110. 2',3'-cyclic-nucleotide phosphodiesterase (CMP) (periplasm), EC 3.1.4.16
   2',3'-cyclic CMP(1-) + H2O -> 3'-CMP(2-) + hydron  (periplasm)
   Genes: IHKEDPDF_04222

111. 3'-nucleotidase (CMP) (periplasm), EC 3.1.3.6
   3'-CMP(2-) + H2O -> cytidine + phosphate  (periplasm)
   Genes: IHKEDPDF_04222 or IHKEDPDF_00383 or IHKEDPDF_00383

112. 2',3'-cyclic-nucleotide phosphodiesterase (GMP) (periplasm), EC 3.1.4.16
   2',3'-cyclic GMP(1-) + H2O -> guanosine 3'-monophosphate(2-) + hydron  (periplasm)
   Genes: IHKEDPDF_04222

113. 3'-nucleotidase (GMP) (periplasm), EC 3.1.3.6
   guanosine 3'-monophosphate(2-) + H2O -> guanosine + phosphate  (periplasm)
   Genes: IHKEDPDF_04222 or IHKEDPDF_00383

114. 5'-nucleotidase (XMP), EC 3.1.3.5
   H2O + 5'-xanthylate(2-) -> phosphate + xanthosine  (periplasm)
   Genes: IHKEDPDF_04059 or IHKEDPDF_00478

115. 5'-nucleotidase (dUMP), EC 3.1.3.5, 3.1.3.89
   dUMP(2-) + H2O -> 2'-deoxyuridine + phosphate  (periplasm)
   Genes: IHKEDPDF_00478 or IHKEDPDF_04059

116. 5'-nucleotidase (UMP), EC 3.1.3.5
   H2O + uridine 5'-monophosphate(2-) -> phosphate + uridine  (periplasm)
   Genes: IHKEDPDF_04059 or IHKEDPDF_00478 or IHKEDPDF_00383

117. 5'-nucleotidase (dCMP), EC 3.1.3.5, 3.1.3.89
   2'-deoxycytosine 5'-monophosphate(2-) + H2O -> 2'-deoxycytidine + phosphate  (periplasm)
   Genes: IHKEDPDF_00478 or IHKEDPDF_04059

118. 5'-nucleotidase (CMP), EC 3.1.3.5, 3.1.3.91
   cytidine 5'-monophosphate(2-) + H2O -> cytidine + phosphate  (periplasm)
   Genes: IHKEDPDF_00478 or IHKEDPDF_04059 or IHKEDPDF_00383

119. 5'-nucleotidase (dTMP), EC 3.1.3.35, 3.1.3.5, 3.1.3.89
   dTMP(2-) + H2O -> phosphate + thymidine  (periplasm)
   Genes: IHKEDPDF_04059 or IHKEDPDF_00478

120. 5'-nucleotidase (dAMP), EC 3.1.3.5, 3.1.3.89
   2'-deoxyadenosine 5'-monophosphate(2-) + H2O -> 2'-deoxyadenosine + phosphate  (periplasm)
   Genes: IHKEDPDF_00478 or IHKEDPDF_04059

121. 5'-nucleotidase (AMP), EC 3.1.3.5
   adenosine 5'-monophosphate(2-) + H2O -> adenosine + phosphate  (periplasm)
   Genes: IHKEDPDF_00478 or IHKEDPDF_04059 or IHKEDPDF_00383

122. 5'-nucleotidase (GMP), EC 3.1.3.5
   guanosine 5'-monophosphate(2-) + H2O -> guanosine + phosphate  (periplasm)
   Genes: IHKEDPDF_00478 or IHKEDPDF_04059 or IHKEDPDF_00383

123. 5'-nucleotidase (dIMP) (periplasm)
   2'-deoxyinosine 5'-phosphate(2-) + H2O -> 2'-deoxyinosine + phosphate  (periplasm)
   Genes: IHKEDPDF_00478 or IHKEDPDF_04059

124. 2',3'-cyclic-nucleotide phosphodiesterase (AMP) (periplasm), EC 3.1.4.16
   2',3'-cyclic AMP(1-) + H2O -> 3'-AMP(2-) + hydron  (periplasm)
   Genes: IHKEDPDF_04222

125. 3'-nucleotidase (AMP) (periplasm), EC 3.1.3.6
   3'-AMP(2-) + H2O -> adenosine + phosphate  (periplasm)
   Genes: IHKEDPDF_04222 or IHKEDPDF_00383

126. 5'-nucleotidase (IMP), EC 3.1.3.5, 3.1.3.99
   H2O + IMP(2-) -> inosine + phosphate  (periplasm)
   Genes: IHKEDPDF_00478 or IHKEDPDF_04059

127. 3',5'-cyclic-nucleotide phosphodiesterase, EC 3.1.4.17, 3.1.4.35
   3',5'-cyclic GMP(1-) + H2O -> guanosine 5'-monophosphate(2-) + hydron  (cytosol)
   Genes: IHKEDPDF_01491

128. linear diguanylate phosphodiesterase
   pGpG(3-) + H2O -> 2 guanosine 5'-monophosphate(2-) + hydron  (cytosol)
   Genes: IHKEDPDF_01287